S95_minglc_871_04-11-2021 (andreas-wagner-uzh/community-assembly-2022): Reactions with no subsystem (part 2 of 3)
Organism: an organism or community that the file does not name
748 reactions.

- ATP + L-Glutamate + NH3 → ADP + Phosphate + L-Glutamine + H+ in the cytosol. ijo1366_ECOLI_502_GLNS, no gene assigned.
- H2O + L-Glutamine → L-Glutamate + NH3 in the cytosol. ijo1366_ECOLI_817_GLUN, no gene assigned.
- glu-D ⇌ L-Glutamate in the cytosol. ijo1366_ECOLI_820_GLUR, no gene assigned.
- ATP + L-Glutamate + trnaglu → PPi + AMP + glutrna in the cytosol. ijo1366_ECOLI_504_GLUTRS, no gene assigned.
- 2-Oxoglutarate + L-Alanine ⇌ Pyruvate + L-Glutamate in the cytosol. ijo1366_ECOLI_365_ALATA_L, no gene assigned.
- H2O + Pyruvate + Q → CO2 + Acetate + QH2 in the cytosol. ijo1366_ECOLI_1014_POX, no gene assigned.
- H2O + acglc-D ⇌ D-Glucose + Acetate in the cytosol. 6-Acetyl-D-glucose acetylhydrolase, no gene assigned.
- NAD + D-Glucose ⇌ NADH + H+ + Gluconolactone in the cytosol. D-Glucose:NAD+ 1-oxidoreductase, no gene assigned.
- D-Glucose ⇌ fru in the cytosol. ijo1366_ECOLI_814_XYLI2, no gene assigned.
- H2O + D-fructose-1-phosphate ⇌ Phosphate + fru in the cytosol. rxn12188, no gene assigned.
- fru + dATP ⇌ D-fructose-6-phosphate + dadp in the cytosol. dATP:D-hexose 6-phosphotransferase, no gene assigned.
- DL-Glyceraldehyde 3-phosphate + s7p ⇌ D-fructose-6-phosphate + D-Erythrose4-phosphate in the cytosol. Transaldolase, no gene assigned.
- ITP + D-fructose-6-phosphate ⇌ IDP + D-fructose-1,6-bisphosphate in the cytosol. ITP:D-fructose-6-phosphate 1-phosphotransferase, no gene assigned.
- ITP + D-Hexose ⇌ IDP + D-Hexose 6-phosphate in the cytosol. ITP:D-hexose 6-phosphotransferase, no gene assigned.
- ITP + man ⇌ IDP + man6p in the cytosol. ITP:D-hexose 6-phosphotransferase, no gene assigned.
- ITP + gam ⇌ IDP + gam6p in the cytosol. ITP:D-hexose 6-phosphotransferase, no gene assigned.
- gam1p ⇌ gam6p in the cytosol. ijo1366_ECOLI_795_PGAMT, no gene assigned.
- H2O + D-fructose-6-phosphate → Phosphate + fru in the cytosol. ijo1366_ECOLI_735_F6PP, no gene assigned.
- D-glucose-6-phosphate ⇌ D-fructose-6-phosphate in the cytosol. ijo1366_ECOLI_787_PGI, no gene assigned.
- L-Glutamine + D-fructose-6-phosphate → L-Glutamate + gam6p in the cytosol. ijo1366_ECOLI_734_GF6PTA, no gene assigned.
- H2O + Phosphoenolpyruvate + D-Erythrose4-phosphate → Phosphate + 2dda7p in the cytosol. ijo1366_ECOLI_727_DDPA, no gene assigned.
- 2dda7p → Phosphate + 3dhq in the cytosol. ijo1366_ECOLI_126_DHQS, no gene assigned.
- 3dhq → H2O + 3dhsk in the cytosol. ijo1366_ECOLI_183_DHQTi, no gene assigned.
- H2O + NAD + D-Erythrose4-phosphate ⇌ NADH + 2 H+ + 4per in the cytosol. ijo1366_ECOLI_726_E4PD, no gene assigned.
- NAD + 4per ⇌ NADH + H+ + ohpb in the cytosol. ijo1366_ECOLI_258_PERD, no gene assigned.
- ATP + D-Glucose → ADP + H+ + D-glucose-6-phosphate in the cytosol. ijo1366_ECOLI_495_HEX1, no gene assigned.
- Phosphate + tre6p ⇌ D-glucose-6-phosphate + beta-D-Glucose 1-phosphate in the cytosol. trehalose 6-phosphate:phosphate b-D-glucosyltransferase, no gene assigned.
- udpg + D-glucose-6-phosphate → udp + H+ + tre6p in the cytosol. ijo1366_ECOLI_786_TRE6PS, no gene assigned.
- L-Alanine + 3mob ⇌ Pyruvate + L-Valine in the cytosol. Valine-pyruvate aminotransferase, no gene assigned.
- Pyruvate + aspsa → 2 H2O + H+ + 23dhdp in the cytosol. ijo1366_ECOLI_445_DHDPS, no gene assigned.
- H2O + 2,3-Diaminopropionate ⇌ 2 NH3 + Pyruvate in the cytosol. 2,3-Diaminopropionate ammonia-lyase, no gene assigned.
- Pyruvate + H+ + 2-Oxobutyrate → CO2 + 2ahbut in the cytosol. ijo1366_ECOLI_159_ACHBS, no gene assigned.
- NADPH + H+ + 2ahbut ⇌ NADP + 23dhmp in the cytosol. ijo1366_ECOLI_123_KARA2, no gene assigned.
- 23dhmp → H2O + 3mop in the cytosol. ijo1366_ECOLI_71_DHAD2, no gene assigned.
- L-Valine + 3mop ⇌ 3mob + L-Isoleucine in the cytosol. Valine:(S)-3-methyl-2-oxopentanoate aminotransferase, no gene assigned.
- H2O + Acetyl-CoA + 3mob → CoA + H+ + 3c3hmp in the cytosol. ijo1366_ECOLI_219_IPPS, no gene assigned.
- 2dhp ⇌ Formaldehyde + 3mob in the cytosol. 2-Hydroxy-2-isopropylbutanedioate formaldehyde-lyase, no gene assigned.
- H2O + O2 + Methanamine ⇌ NH3 + H2O2 + Formaldehyde in the cytosol. methylamine:oxygen oxidoreductase (deaminating) (copper-containing), no gene assigned.
- 2 Pyruvate + H+ → CO2 + alac-S in the cytosol. ijo1366_ECOLI_870_ACLS, no gene assigned.
- NADP + 23dhmb ⇌ NADPH + H+ + alac-S in the cytosol. ijo1366_ECOLI_70_KARA1, no gene assigned.
- H2O + L-Tryptophan ⇌ Pyruvate + indole + NH3 in the cytosol. ijo1366_ECOLI_1028_TRPAS2, no gene assigned.
- L-Glutamine + phpyr ⇌ L-Phenylalanine + 2-Oxoglutaramate in the cytosol. L-Glutamine:phenylpyruvate aminotransferase, no gene assigned.
- 2 NADPH + 2 O2 + L-Phenylalanine + 2 H+ → 3 H2O + 2 NADP + CO2 + (Z)-Phenylacetaldehyde oxime in the cytosol. L-phenylalanine,NADPH:oxygen oxidoreductase (N-hydroxylating,decarboxylating), no gene assigned.
- L-Aspartate + phpyr ⇌ Oxaloacetate + L-Phenylalanine in the cytosol. L-Aspartate:phenylpyruvate aminotransferase, no gene assigned.
- Oxaloacetate + H+ → CO2 + Pyruvate in the cytosol. ijo1366_ECOLI_921_OAADC, no gene assigned.
- tartr-D ⇌ H2O + Oxaloacetate in the cytosol. (S,S)-tartrate hydro-lyase, no gene assigned.
- Oxaloacetate ⇌ enol-Oxaloacetate in the cytosol. Oxaloacetate keto-enol-isomerase, no gene assigned.
- H2O + NADP + L-Aspartate ⇌ NADPH + NH3 + Oxaloacetate + H+ in the cytosol. L-aspartate:NADP+ oxidoreductase (deaminating), no gene assigned.
- H2O + Acetyl-CoA + Oxaloacetate → CoA + H+ + Citrate in the cytosol. ijo1366_ECOLI_302_CS, no gene assigned.
- NAD + L-Malate ⇌ NADH + Oxaloacetate + H+ in the cytosol. ijo1366_ECOLI_1079_MDH, no gene assigned.
- H2O + ATP + L-Glutamine + UTP → ADP + Phosphate + L-Glutamate + CTP + 2 H+ in the cytosol. ijo1366_ECOLI_497_CTPS2, no gene assigned.
- CTP + KDO → PPi + ckdo in the cytosol. ijo1366_ECOLI_650_KDOCT2, no gene assigned.
- ckdo + 2,3,2'3'-Tetrakis(beta-hydroxymyristoyl)-D-glucosaminyl-1,6-beta-D-glucosamine 1,4'-bisphosphate → CMP + H+ + kdolipid4 in the cytosol. ijo1366_ECOLI_627_MOAT, no gene assigned.
- kdolipid4 + ckdo → CMP + H+ + kdo2lipid4 in the cytosol. ijo1366_ECOLI_626_MOAT2, no gene assigned.
- kdo2lipid4 + Cis-hexadec-9-enoyl-[acyl-carrier protein] (n-C16:1) → ACP + KDO(2)-lipid IV(A) with palmitoleoyl in the cytosol. ijo1366_ECOLI_1047_EDTXS3, no gene assigned.
- uacgam + 3hmrsACP ⇌ ACP + u3aga in the cytosol. ijo1366_ECOLI_206_UAGAAT, no gene assigned.
- ATP + ACP + hdca → PPi + AMP + palmACP in the cytosol. ijo1366_ECOLI_329_AACPS3, no gene assigned.
- 1-hexadecanoyl-sn-glycerol 3-phosphate + palmACP → ACP + 1,2-dihexadecanoyl-sn-glycerol 3-phosphate in the cytosol. ijo1366_ECOLI_57_AGPAT160, no gene assigned.
- Malonyl-CoA + ACP ⇌ CoA + Malonyl-acyl-carrierprotein- in the cytosol. ijo1366_ECOLI_336_MCOATA, no gene assigned.
- H+ + Malonyl-acyl-carrierprotein- + Decanoyl-ACP → CO2 + ACP + 3oddecACP in the cytosol. ijo1366_ECOLI_667_3OAS120, no gene assigned.
- NADPH + H+ + 3oddecACP ⇌ NADP + 3hddecACP in the cytosol. ijo1366_ECOLI_228_3OAR120, no gene assigned.
- 3hddecACP → H2O + tddec2eACP in the cytosol. ijo1366_ECOLI_197_3HAD120, no gene assigned.
- NADH + H+ + tddec2eACP → NAD + ddcaACP in the cytosol. ijo1366_ECOLI_899_EAR120x, no gene assigned.
- H+ + Malonyl-acyl-carrierprotein- + ddcaACP → CO2 + ACP + 3omrsACP in the cytosol. ijo1366_ECOLI_677_3OAS140, no gene assigned.
- NADPH + H+ + 3omrsACP ⇌ NADP + 3hmrsACP in the cytosol. ijo1366_ECOLI_233_3OAR140, no gene assigned.
- 3hmrsACP + u3hga → H+ + ACP + u23ga in the cytosol. ijo1366_ECOLI_205_U23GAAT, no gene assigned.
- u23ga + lipidX → udp + H+ + lipidAds in the cytosol. ijo1366_ECOLI_1074_LPADSS, no gene assigned.
- ATP + lipidAds → ADP + H+ + 2,3,2'3'-Tetrakis(beta-hydroxymyristoyl)-D-glucosaminyl-1,6-beta-D-glucosamine 1,4'-bisphosphate in the cytosol. ijo1366_ECOLI_537_TDSK, no gene assigned.
- H2O + u23ga → 2 H+ + ump + lipidX in the cytosol. ijo1366_ECOLI_1029_USHD, no gene assigned.
- ATP + ump ⇌ ADP + udp in the cytosol. ijo1366_ECOLI_571_UMPK, no gene assigned.
- H+ + Malonyl-acyl-carrierprotein- → CO2 + Acetyl-ACP in the cytosol. ijo1366_ECOLI_880_MACPD, no gene assigned.
- H+ + Malonyl-acyl-carrierprotein- + Cis-dec-3-enoyl-[acyl-carrier protein] (n-C10:1) → 3-oxo-cis-dodec-5-enoyl-[acyl-carrier protein] + CO2 + ACP in the cytosol. ijo1366_ECOLI_590_3OAS121, no gene assigned.
- 3-oxo-cis-dodec-5-enoyl-[acyl-carrier protein] + NADPH + H+ → (R)-3-hydroxy-cis-dodec-5-enoyl-[acyl-carrier protein] + NADP in the cytosol. ijo1366_ECOLI_222_3OAR121, no gene assigned.
- (R)-3-hydroxy-cis-dodec-5-enoyl-[acyl-carrier protein] → H2O + Trans-3-cis-5-dodecenoyl-[acyl-carrier protein] in the cytosol. ijo1366_ECOLI_188_3HAD121, no gene assigned.
- NADPH + H+ + Trans-3-cis-5-dodecenoyl-[acyl-carrier protein] → NADP + Cis-dodec-5-enoyl-[acyl-carrier protein] (n-C12:1) in the cytosol. ijo1366_ECOLI_909_EAR121y, no gene assigned.
- H+ + Malonyl-acyl-carrierprotein- + Cis-dodec-5-enoyl-[acyl-carrier protein] (n-C12:1) → 3-oxo-cis-myristol-7-eoyl-[acyl-carrier protein] + CO2 + ACP in the cytosol. ijo1366_ECOLI_589_3OAS141, no gene assigned.
- 3-oxo-cis-myristol-7-eoyl-[acyl-carrier protein] + NADPH + H+ → (R)-3-hydroxy-cis-myristol-7-eoyl-[acyl-carrier protein] + NADP in the cytosol. ijo1366_ECOLI_223_3OAR141, no gene assigned.
- (R)-3-hydroxy-cis-myristol-7-eoyl-[acyl-carrier protein] → H2O + Trans-3-cis-7-myristoleoyl-[acyl-carrier protein] in the cytosol. ijo1366_ECOLI_190_3HAD141, no gene assigned.
- NADPH + H+ + Trans-3-cis-7-myristoleoyl-[acyl-carrier protein] → NADP + Cis-tetradec-7-enoyl-[acyl-carrier protein] (n-C14:1) in the cytosol. ijo1366_ECOLI_910_EAR141y, no gene assigned.
- 1-tetradec-7-enoyl-sn-glycerol 3-phosphate + Cis-tetradec-7-enoyl-[acyl-carrier protein] (n-C14:1) → ACP + 1,2-ditetradec-7-enoyl-sn-glycerol 3-phosphate in the cytosol. ijo1366_ECOLI_62_AGPAT141, no gene assigned.
- Glycerol-3-phosphate + Cis-tetradec-7-enoyl-[acyl-carrier protein] (n-C14:1) → 1-tetradec-7-enoyl-sn-glycerol 3-phosphate + ACP in the cytosol. ijo1366_ECOLI_844_G3PAT141, no gene assigned.
- H+ + Malonyl-acyl-carrierprotein- + Cis-tetradec-7-enoyl-[acyl-carrier protein] (n-C14:1) → 3-oxo-cis-palm-9-eoyl-[acyl-carrier protein] + CO2 + ACP in the cytosol. ijo1366_ECOLI_884_3OAS161, no gene assigned.
- 3-oxo-cis-palm-9-eoyl-[acyl-carrier protein] + NADPH + H+ → (R)-3-hydroxy-cis-palm-9-eoyl-[acyl-carrier protein] + NADP in the cytosol. ijo1366_ECOLI_224_3OAR161, no gene assigned.
- (R)-3-hydroxy-cis-palm-9-eoyl-[acyl-carrier protein] → H2O + Trans-3-cis-9-palmitoleoyl-[acyl-carrier protein] in the cytosol. ijo1366_ECOLI_191_3HAD161, no gene assigned.
- NADH + H+ + Trans-3-cis-9-palmitoleoyl-[acyl-carrier protein] → NAD + Cis-hexadec-9-enoyl-[acyl-carrier protein] (n-C16:1) in the cytosol. ijo1366_ECOLI_898_EAR161x, no gene assigned.
- Glycerol-3-phosphate + Cis-hexadec-9-enoyl-[acyl-carrier protein] (n-C16:1) → 1-hexadec-9-enoyl-sn-glycerol 3-phosphate + ACP in the cytosol. ijo1366_ECOLI_836_G3PAT161, no gene assigned.
- 1-hexadec-9-enoyl-sn-glycerol 3-phosphate + Cis-hexadec-9-enoyl-[acyl-carrier protein] (n-C16:1) → ACP + 1,2-dihexadec-9-enoyl-sn-glycerol 3-phosphate in the cytosol. ijo1366_ECOLI_56_AGPAT161, no gene assigned.
- CTP + H+ + 1,2-dihexadec-9-enoyl-sn-glycerol 3-phosphate → PPi + CDP-1,2-dihexadec-9-enoylglycerol in the cytosol. ijo1366_ECOLI_645_DASYN161, no gene assigned.
- L-Serine + CDP-1,2-dihexadec-9-enoylglycerol → CMP + H+ + Phosphatidylserine (dihexadec-9-enoyl, n-C16:1) in the cytosol. ijo1366_ECOLI_598_PSSA161, no gene assigned.
- H+ + Phosphatidylserine (dihexadec-9-enoyl, n-C16:1) → CO2 + Phosphatidylethanolamine (dihexadec-9enoyl, n-C16:1) in the cytosol. ijo1366_ECOLI_929_PSD161, no gene assigned.
- Glycerol-3-phosphate + CDP-1,2-dihexadec-9-enoylglycerol → CMP + H+ + Phosphatidylglycerophosphate (dihexadec-9-enoyl, n-C16:1) in the cytosol. ijo1366_ECOLI_596_PGSA161, no gene assigned.
- H+ + Malonyl-acyl-carrierprotein- + Malonyl-CoA methyl ester → CoA + CO2 + 3-Oxo-glutaryl-[acyl-carrier protein] methyl ester in the cytosol. 3-Oxo-glutaryl-[ACP] methyl ester synthase, no gene assigned.
- NADPH + H+ + 3-Oxo-glutaryl-[acyl-carrier protein] methyl ester → NADP + 3-Hydroxyglutaryl-[acyl-carrier protein] methyl ester in the cytosol. 3-Oxo-glutaryl-[ACP] methyl ester reductase, no gene assigned.
- 3-Hydroxyglutaryl-[acyl-carrier protein] methyl ester → H2O + Enoylglutaryl-[acyl-carrier protein] methyl ester in the cytosol. 3-Oxo-glutaryl-[ACP] methyl ester dehydratase, no gene assigned.
- NADPH + H+ + Enoylglutaryl-[acyl-carrier protein] methyl ester → NADP + Glutaryl-[acyl-carrier protein] methyl ester in the cytosol. Enoylglutaryl-[ACP] methyl ester reductase, no gene assigned.
- H+ + Malonyl-acyl-carrierprotein- + Glutaryl-[acyl-carrier protein] methyl ester → CO2 + ACP + 3-Oxo-pimeloyl-[acyl-carrier protein] methyl ester in the cytosol. 3-Oxo-pimeloyl-[ACP] methyl ester synthase, no gene assigned.
- NADPH + H+ + 3-Oxo-pimeloyl-[acyl-carrier protein] methyl ester → NADP + 3-Hydroxypimeloyl-[acyl-carrier protein] methyl ester in the cytosol. 3-Oxo-pimeloyl-[ACP] methyl ester reductase, no gene assigned.
- 3-Hydroxypimeloyl-[acyl-carrier protein] methyl ester → H2O + Enoylpimeloyl-[acyl-carrier protein] methyl ester in the cytosol. 3-Oxo-pimeloyl-[ACP] methyl ester dehydratase, no gene assigned.
- NADPH + H+ + Enoylpimeloyl-[acyl-carrier protein] methyl ester → NADP + Pimeloyl-[acyl-carrier protein] methyl ester in the cytosol. Enoylpimeloyl-[ACP] methyl ester reductase, no gene assigned.
- H2O + Pimeloyl-[acyl-carrier protein] methyl ester → meoh + Pimeloyl-[acyl-carrier protein] in the cytosol. Pimeloyl-[ACP] methyl ester esterase, no gene assigned.
- L-Alanine + Pimeloyl-[acyl-carrier protein] → CO2 + ACP + 8aonn in the cytosol. 8-amino-7-oxononanoate synthase, no gene assigned.
- S-Adenosyl-L-methionine + 8aonn ⇌ dann + amob in the cytosol. ijo1366_ECOLI_281_AMAOTr, no gene assigned.
- ATP + CO2 + dann → ADP + Phosphate + 3 H+ + dtbt in the cytosol. ijo1366_ECOLI_453_DBTS, no gene assigned.
- S-Adenosyl-L-methionine + S + dtbt → L-Methionine + H+ + btn + dad-5 in the cytosol. ECOLI_395_BTS4, no gene assigned.
- H2O + ATP + L-Methionine → Phosphate + PPi + S-Adenosyl-L-methionine in the cytosol. ijo1366_ECOLI_526_METAT, no gene assigned.
- S-Adenosyl-L-methionine + L-Tryptophan ⇌ S-Adenosyl-homocysteine + Nmtrp in the cytosol. S-Adenosyl-L-methionine:L-tryptophan 2-C-methyltransferase, no gene assigned.
- 2-Demethylmenaquinol 8 + S-Adenosyl-L-methionine → S-Adenosyl-homocysteine + H+ + Menaquinol in the cytosol. ijo1366_ECOLI_141_AMMQLT8, no gene assigned.
- S-Adenosyl-L-methionine + Homocysteine → S-Adenosyl-homocysteine + L-Methionine + H+ in the cytosol. ijo1366_ECOLI_397_HCYSMT, no gene assigned.
- S-Adenosyl-L-methionine + Malonyl-CoA → S-Adenosyl-homocysteine + Malonyl-CoA methyl ester in the cytosol. Malonyl-CoA methyltransferase, no gene assigned.
- 2 S-Adenosyl-L-methionine + UroporphyrinogenIII → 2 S-Adenosyl-homocysteine + H+ + dscl in the cytosol. ijo1366_ECOLI_11_UPP3MT, no gene assigned.
- NAD + dscl → NADH + H+ + scl in the cytosol. ijo1366_ECOLI_710_SHCHD2, no gene assigned.
- Fe2+ + scl → 3 H+ + Siroheme in the cytosol. ijo1366_ECOLI_755_SHCHF, no gene assigned.
- NADPH + S-Adenosyl-L-methionine + L-Tyrosine → NADP + L-Methionine + H+ + 4crsol + dad-5 + dhgly in the cytosol. Tyrosine lyase, no gene assigned.
- H2O + dad-5 → 5'-deoxyribose + Adenine in the cytosol. ijo1366_ECOLI_663_5DOAN, no gene assigned.
- PRPP + Adenine → PPi + AMP in the cytosol. ijo1366_ECOLI_340_ADPT, no gene assigned.
- Phosphate + adn ⇌ Adenine + r1p in the cytosol. ijo1366_ECOLI_344_PUNP1, no gene assigned.
- Phosphate + uri ⇌ ura + r1p in the cytosol. ijo1366_ECOLI_1122_PYNP2r, no gene assigned.
- ura + PRPP → PPi + ump in the cytosol. ijo1366_ECOLI_1127_UPPRT, no gene assigned.
- Phosphate + xtsn ⇌ xan + r1p in the cytosol. ijo1366_ECOLI_1123_PUNP7, no gene assigned.
- ATP + NADPH + H+ + dxyl5p + dhgly + IscS with bound sulfur → 2 H2O + NADP + CO2 + PPi + AMP + 4mpetz + IscS sulfur acceptor protein in the cytosol. Thiazole phosphate synthesis, no gene assigned.
- H+ + 4mpetz + 2mahmp → PPi + thmmp in the cytosol. ijo1366_ECOLI_152_TMPPP, no gene assigned.
- ATP + thmmp → ADP + TPP in the cytosol. ijo1366_ECOLI_564_TMPK, no gene assigned.
- H2O + TPP → Phosphate + H+ + thmmp in the cytosol. ijo1366_ECOLI_1024_TDP, no gene assigned.
- L-Cysteine + IscS sulfur acceptor protein → L-Alanine + IscS with bound sulfur in the cytosol. ISC Cysteine desulfuration, no gene assigned.
- ATP + L-Alanine + uamr → ADP + Phosphate + H+ + uama in the cytosol. ijo1366_ECOLI_382_UAMAS, no gene assigned.
- ATP + glu-D + uama → ADP + Phosphate + H+ + uamag in the cytosol. ijo1366_ECOLI_500_UAMAGS, no gene assigned.
- ATP + 26dap-M + uamag → ADP + Phosphate + H+ + ugmd in the cytosol. ijo1366_ECOLI_79_UAAGDS, no gene assigned.
- ATP + alaala + ugmd → ADP + Phosphate + H+ + UDP-N-acetylmuramoyl-L-Ala-D-gamma-Glu-6-carboxy-L-Lys-(D-Ala)2 in the cytosol. ijo1366_ECOLI_386_UGMDDS, no gene assigned.
- Undecaprenylphosphate + UDP-N-acetylmuramoyl-L-Ala-D-gamma-Glu-6-carboxy-L-Lys-(D-Ala)2 → ump + uagmda in the cytosol. ijo1366_ECOLI_1161_PAPPT3, no gene assigned.
- uacgam + uagmda → udp + H+ + uaagmda in the cytosol. ijo1366_ECOLI_1156_UAGPT3, no gene assigned.
- L-Alanine + H+ + Pimeloyl-CoA ⇌ CoA + CO2 + 8aonn in the cytosol. ECOLI_383_AOXSr, no gene assigned.
- 2 Fe2+ + fadh2 + 2 IscS with bound sulfur + IscU with bound [2Fe-2S] cluster → FAD + 6 H+ + 2 IscS sulfur acceptor protein + IscU with two bound [2Fe-2S] clusters in the cytosol. ISC [2Fe-2S] Synthesis II, no gene assigned.
- 2 H+ + fadh2 + IscU with two bound [2Fe-2S] clusters → FAD + IscU with bound [4Fe-4S] cluster in the cytosol. ISC [4Fe-4S] Reduction, no gene assigned.
- 4 H+ + IscU with bound [4Fe-4S] cluster → [4Fe-4S] iron-sulfur cluster + IscU scaffold protein in the cytosol. ISC [4Fe-4S] Transfer, no gene assigned.
- 2 Fe2+ + fadh2 + 2 IscS with bound sulfur + IscU scaffold protein → FAD + 6 H+ + 2 IscS sulfur acceptor protein + IscU with bound [2Fe-2S] cluster in the cytosol. ISC [2Fe-2S] Synthesis, no gene assigned.
- 4 H+ + IscU with bound [2Fe-2S] cluster → [2Fe-2S] iron-sulfur cluster + IscU scaffold protein in the cytosol. ISC [2Fe-2S] Transfer, no gene assigned.
- NADH + IscS with bound sulfur + MoaD Protein with bound AMP → NAD + AMP + IscS sulfur acceptor protein + MoaD Protein with thiocarboxylate in the cytosol. MoaD sulfuration (nadh, assumed), no gene assigned.
- Cyclic pyranopterin monophosphate; C18239 + cu2 + 2 MoaD Protein with thiocarboxylate → 5 H+ + 2 MoaD Protein with carboxylate + Molybdopterin; C05924 in the cytosol. Molybdopterin synthase, no gene assigned.
- ATP + H+ + MoaD Protein with carboxylate → PPi + MoaD Protein with bound AMP in the cytosol. Molybdopterin synthase sulfurylase, no gene assigned.
- ATP + H+ + Molybdopterin; C05924 → PPi + Adenylated molybdopterin in the cytosol. Molybdopterin adenylyltransferase, no gene assigned.
- 2 H+ + Molybdate + Adenylated molybdopterin → H2O + AMP + cu2 + Molybdenum cofactor; C18237 in the cytosol. Molybdenum cofactor synthase, no gene assigned.
- CTP + H+ + Molybdenum cofactor; C18237 → PPi + Molybdopterin cytosine dinucleotide in the cytosol. Molybdopterin cytidine dinucleotide synthase, no gene assigned.
- Molybdenum cofactor; C18237 + Adenylated molybdopterin → AMP + Bis-molybdenum cofactor + cu2 in the cytosol. Bis-molybdenum cofactor synthase, no gene assigned.
- GTP + H+ + Bis-molybdenum cofactor → PPi + Bis-molybdopterin mono-guanine dinucleotide in the cytosol. Bis-molybdopterin guanine dinucleotide synthase (single GDP), no gene assigned.
- GTP + H+ + Bis-molybdopterin mono-guanine dinucleotide → PPi + Bis-molybdopterin guanine dinucleotide in the cytosol. Bis-molybdopterin guanine dinucleotide synthase, no gene assigned.
- H2O + S-Adenosyl-L-methionine ⇌ 5mta + hom-L in the cytosol. S-Adenosyl-L-methionine hydrolase, no gene assigned.
- ATP + hom-L → ADP + H+ + phom in the cytosol. ijo1366_ECOLI_532_HSK, no gene assigned.
- NADP + hom-L ⇌ NADPH + H+ + aspsa in the cytosol. ijo1366_ECOLI_1051_HSDy, no gene assigned.
- NADP + Phosphate + aspsa ⇌ NADPH + H+ + 4-Phospho-L-aspartate in the cytosol. ijo1366_ECOLI_444_ASAD, no gene assigned.
- ATP + L-Aspartate ⇌ ADP + 4-Phospho-L-aspartate in the cytosol. ijo1366_ECOLI_436_ASPK, no gene assigned.
- H+ + Malonyl-acyl-carrierprotein- + myrsACP → CO2 + ACP + 3opalmACP in the cytosol. ijo1366_ECOLI_881_3OAS160, no gene assigned.
- NADPH + H+ + 3opalmACP ⇌ NADP + 3hpalmACP in the cytosol. ijo1366_ECOLI_238_3OAR160, no gene assigned.
- Acetyl-CoA + H+ + Malonyl-acyl-carrierprotein- → CoA + CO2 + actACP in the cytosol. ijo1366_ECOLI_301_KAS15, no gene assigned.
- NADPH + H+ + actACP ⇌ NADP + 3haACP in the cytosol. ijo1366_ECOLI_338_3OAR40, no gene assigned.
- 3haACP → H2O + but2eACP in the cytosol. ijo1366_ECOLI_185_3HAD40, no gene assigned.
- NADH + H+ + but2eACP → NAD + Butyryl-ACP in the cytosol. ijo1366_ECOLI_583_EAR40x, no gene assigned.
- H+ + Malonyl-acyl-carrierprotein- + Butyryl-ACP → CO2 + ACP + 3-Oxohexanoyl-[acp] in the cytosol. ijo1366_ECOLI_585_3OAS60, no gene assigned.
- NADPH + H+ + 3-Oxohexanoyl-[acp] ⇌ NADP + 3hhexACP in the cytosol. ijo1366_ECOLI_232_3OAR60, no gene assigned.
- 3hhexACP → H2O + thex2eACP in the cytosol. ijo1366_ECOLI_203_3HAD60, no gene assigned.
- NADPH + H+ + thex2eACP → NADP + Hexanoyl-ACP in the cytosol. ijo1366_ECOLI_914_EAR60y, no gene assigned.
- H+ + Malonyl-acyl-carrierprotein- + Hexanoyl-ACP → CO2 + ACP + 3-oxooctanoyl-acp in the cytosol. ijo1366_ECOLI_874_3OAS80, no gene assigned.
- NADPH + H+ + 3-oxooctanoyl-acp ⇌ NADP + 3hoctACP in the cytosol. ijo1366_ECOLI_235_3OAR80, no gene assigned.
- 3hoctACP → H2O + toct2eACP in the cytosol. ijo1366_ECOLI_210_3HAD80, no gene assigned.
- NADH + H+ + toct2eACP → NAD + ocACP in the cytosol. ijo1366_ECOLI_903_EAR80x, no gene assigned.
- H+ + Malonyl-acyl-carrierprotein- + ocACP → CO2 + ACP + 3-oxodecanoyl-acp in the cytosol. ijo1366_ECOLI_882_3OAS100, no gene assigned.
- NADPH + H+ + 3-oxodecanoyl-acp ⇌ NADP + (R)-3-Hydroxydecanoyl-[acyl-carrier protein] in the cytosol. ijo1366_ECOLI_229_3OAR100, no gene assigned.
- (R)-3-Hydroxydecanoyl-[acyl-carrier protein] → H2O + tdec2eACP in the cytosol. ijo1366_ECOLI_198_3HAD100, no gene assigned.
- NADPH + H+ + tdec2eACP → NADP + Decanoyl-ACP in the cytosol. ijo1366_ECOLI_913_EAR100y, no gene assigned.
- tdec2eACP ⇌ Cis-dec-3-enoyl-[acyl-carrier protein] (n-C10:1) in the cytosol. ijo1366_ECOLI_1151_T2DECAI, no gene assigned.
- H2O + ocACP → H+ + ACP + octa in the cytosol. ijo1366_ECOLI_981_FA80ACPHi, no gene assigned.
- H+ + Malonyl-acyl-carrierprotein- + palmACP → 3-Oxooctadecanoyl-[acyl-carrier protein] + CO2 + ACP in the cytosol. ijo1366_ECOLI_883_3OAS180, no gene assigned.
- CTP + H+ + 1,2-dihexadecanoyl-sn-glycerol 3-phosphate → PPi + CDP-1,2-dihexadecanoylglycerol in the cytosol. ijo1366_ECOLI_644_DASYN160, no gene assigned.
- L-Serine + CDP-1,2-dihexadecanoylglycerol → CMP + H+ + Phosphatidylserine (dihexadecanoyl, n-C16:0) in the cytosol. ijo1366_ECOLI_601_PSSA160, no gene assigned.
- H+ + Phosphatidylserine (dihexadecanoyl, n-C16:0) → CO2 + Phosphatidylethanolamine (dihexadecanoyl, n-C16:0) in the cytosol. ijo1366_ECOLI_928_PSD160, no gene assigned.
- Glycerol-3-phosphate + CDP-1,2-dihexadecanoylglycerol → CMP + H+ + Phosphatidylglycerophosphate (dihexadecanoyl, n-C16:0) in the cytosol. ijo1366_ECOLI_599_PGSA160, no gene assigned.
- H2O + CDP-1,2-dihexadecanoylglycerol → CMP + 2 H+ + 1,2-dihexadecanoyl-sn-glycerol 3-phosphate in the cytosol. ijo1366_ECOLI_600_CDAPPA160, no gene assigned.
- H2O + 1,2-dihexadecanoyl-sn-glycerol 3-phosphate → 1,2-Diacyl-sn-glycerol (dihexadecanoyl, n-C16:0) + Phosphate in the cytosol. ijo1366_ECOLI_988_PAPA160, no gene assigned.
- Phosphate + H+ + palmACP → ACP + Hexadecanoyl-phosphate (n-C16:0) in the cytosol. Acyl-(acyl carrier protein):phosphate acyltransferase (C16:0), no gene assigned.
- Glycerol-3-phosphate + palmACP → 1-hexadecanoyl-sn-glycerol 3-phosphate + ACP in the cytosol. ijo1366_ECOLI_842_G3PAT160, no gene assigned.
- H2O + u3aga → Acetate + u3hga in the cytosol. ijo1366_ECOLI_1030_UHGADA, no gene assigned.
- myrsACP + KDO(2)-lipid IV(A) with palmitoleoyl → ACP + Cold adapted KDO(2)-lipid (A) in the cytosol. ijo1366_ECOLI_1063_EDTXS4, no gene assigned.
- ckdo + Phospho-heptosyl-phospho-heptosyl-heptosyl-kdo2-lipidA → CMP + H+ + Kdo-phospho-heptosyl-phospho-heptosyl-heptosyl-kdo2-lipidA in the cytosol. ijo1366_ECOLI_628_MOAT3C, no gene assigned.
- CTP + H+ + 2me4p → PPi + 4c2me in the cytosol. ijo1366_ECOLI_156_MEPCT, no gene assigned.
- ATP + 4c2me → 2-phospho-4-(cytidine 5'-diphospho)-2-C-methyl-D-erythritol + ADP + H+ in the cytosol. ijo1366_ECOLI_252_CDPMEK, no gene assigned.
- 2-phospho-4-(cytidine 5'-diphospho)-2-C-methyl-D-erythritol → CMP + 2mecdp in the cytosol. ijo1366_ECOLI_171_MECDPS, no gene assigned.
- H+ + 2 flxr + 2mecdp → H2O + 2 flxso + h2mb4p in the cytosol. 2C-methyl-D-erythritol 2,4 cyclodiphosphate dehydratase, no gene assigned.
- NADPH + H+ + flxso → NADP + flxr in the cytosol. ECOLI_758_FLDR, no gene assigned.
- CTP + 2 H+ + 2 flxr → H2O + dCTP + 2 flxso in the cytosol. Ribonucleoside-triphosphate reductase (CTP) (flavodoxin), no gene assigned.
- H2O + H+ + dCTP → dutp + NH3 in the cytosol. ijo1366_ECOLI_673_DCTPD, no gene assigned.
- H2O + dutp → PPi + H+ + dump in the cytosol. ijo1366_ECOLI_723_DUTPDP, no gene assigned.
- ATP + dump ⇌ ADP + dudp in the cytosol. ECOLI_478_URIDK2r, no gene assigned.
- GTP + 2 H+ + 2 flxr → H2O + dGTP + 2 flxso in the cytosol. Ribonucleoside-triphosphate reductase (GTP) (flavodoxin), no gene assigned.
- H2O + dGTP → PPi + H+ + dgmp in the cytosol. ijo1366_ECOLI_684_NTPP1, no gene assigned.
- H2O + dgmp → Phosphate + Deoxyguanosine in the cytosol. ijo1366_ECOLI_682_NTD8, no gene assigned.
- UTP + 2 H+ + 2 flxr → H2O + dutp + 2 flxso in the cytosol. Ribonucleoside-triphosphate reductase (UTP) (flavodoxin), no gene assigned.
- NADH + 2mecdp → H2O + NAD + h2mb4p in the cytosol. ECOLI_157_MECDPDH2, no gene assigned.
- CTP + H+ + 1,2-dioctadec-11-enoyl-sn-glycerol 3-phosphate → PPi + CDP-1,2-dioctadec-11-enoylglycerol in the cytosol. ijo1366_ECOLI_647_DASYN181, no gene assigned.
- CTP + L-Cysteine + 4-phosphopantothenate → PPi + CMP + H+ + (R)-4'-Phosphopantothenoyl-L-cysteine in the cytosol. ijo1366_ECOLI_259_PPNCL2, no gene assigned.
- H+ + (R)-4'-Phosphopantothenoyl-L-cysteine → CO2 + pan4p in the cytosol. ijo1366_ECOLI_260_PPCDC, no gene assigned.
- H2O + L-Glutamine + PRPP → PPi + L-Glutamate + 5-Phosphoribosylamine in the cytosol. ijo1366_ECOLI_818_GLUPRT, no gene assigned.
- L-Glutamine + prlp → L-Glutamate + H+ + eig3p + aicar in the cytosol. ijo1366_ECOLI_819_IG3PS, no gene assigned.
- eig3p → H2O + imacp in the cytosol. ijo1366_ECOLI_729_IGPDH, no gene assigned.
- 25aics ⇌ fum + aicar in the cytosol. ijo1366_ECOLI_73_ADSL2r, no gene assigned.
- 2-Demethylmenaquinol 8 + fum → Succinate + 2dmmq8 in the cytosol. ijo1366_ECOLI_143_FRD3, no gene assigned.
- O2 + 2-Oxoglutarate + 5-Formyluracil ⇌ CO2 + Succinate + Uracil 5-carboxylate in the cytosol. 5-formyluracil,2-oxoglutarate:oxygen oxidoreductase, no gene assigned.
- ATP + CoA + Succinate ⇌ ADP + Phosphate + Succinyl-CoA in the cytosol. ijo1366_ECOLI_461_SUCOAS, no gene assigned.
- glyclt + 2dmmq8 → 2-Demethylmenaquinol 8 + glx in the cytosol. ijo1366_ECOLI_138_GLYCTO4, no gene assigned.
- 2-Demethylmenaquinol 8 + H+ + tmao → H2O + tma + 2dmmq8 in the cytosol. ijo1366_ECOLI_144_TMAOR2, no gene assigned.
- NADPH + glx + H+ → NADP + glyclt in the cytosol. ijo1366_ECOLI_831_GLYCLTDy, no gene assigned.
- glx + L-Kynurenine ⇌ Glycine + 4-(2-Aminophenyl)-2,4-dioxobutanoate in the cytosol. L-Kynurenine:glyoxylote aminotransferase (cyclizing), no gene assigned.
- Acetyl-CoA + Glycine ⇌ CoA + 2aobut in the cytosol. ijo1366_ECOLI_300_GLYAT, no gene assigned.
- NADP + athr-L ⇌ NADPH + H+ + 2aobut in the cytosol. ijo1366_ECOLI_447_ATHRDHr, no gene assigned.
- H2O + Acetyl-CoA + glx → CoA + H+ + L-Malate in the cytosol. ijo1366_ECOLI_299_MALS, no gene assigned.
- O2 + L-Malate → H2O2 + Oxaloacetate in the cytosol. (S)-Malate:oxygen oxidoreductase, no gene assigned.
- argsuc ⇌ L-Arginine + fum in the cytosol. ijo1366_ECOLI_426_ARGSL, no gene assigned.
- fum + dhor-S → Succinate + orot in the cytosol. Fumarate dependent DHORD, no gene assigned.
- PPi + orot5p ⇌ PRPP + orot in the cytosol. ijo1366_ECOLI_1114_ORPT, no gene assigned.
- 2 H+ + PRPP + quln → CO2 + PPi + Nicotinate ribonucleotide in the cytosol. ijo1366_ECOLI_33_NNDPR, no gene assigned.
- ATP + H+ + Nicotinate ribonucleotide ⇌ PPi + dnad in the cytosol. ijo1366_ECOLI_519_NNATr, no gene assigned.
- ATP + dnad + NH3 → NAD + PPi + AMP + H+ in the cytosol. ijo1366_ECOLI_472_NADS1, no gene assigned.
- ATP + ribose-5-phosphate ⇌ AMP + H+ + PRPP in the cytosol. ijo1366_ECOLI_554_PRPPS, no gene assigned.
- anth + PRPP → PPi + pran in the cytosol. ijo1366_ECOLI_414_ANPRT, no gene assigned.
- pran → 2cpr5p in the cytosol. ijo1366_ECOLI_1125_PRAIi, no gene assigned.
- H+ + 2cpr5p → H2O + CO2 + 3ig3p in the cytosol. ijo1366_ECOLI_125_IGPS, no gene assigned.
- ATP + PRPP → PPi + prbatp in the cytosol. ijo1366_ECOLI_548_ATPPRT, no gene assigned.
- H2O + prbatp → PPi + H+ + prbamp in the cytosol. ijo1366_ECOLI_1009_PRATPP, no gene assigned.
- H2O + prbamp → prfp in the cytosol. ijo1366_ECOLI_1008_PRAMPC, no gene assigned.
- prfp ⇌ prlp in the cytosol. ijo1366_ECOLI_1126_PRMICI, no gene assigned.
- O2 + 2-Oxoglutarate + Deoxyuridine → CO2 + Succinate + uri in the cytosol. 2-Deoxyuridine,2-oxoglutarate:oxygen oxidoreductase, no gene assigned.
- H2O + uri → ura + rib-D in the cytosol. ijo1366_ECOLI_1035_URIH, no gene assigned.
- ATP + rib-D → ADP + H+ + ribose-5-phosphate in the cytosol. ijo1366_ECOLI_556_RBK, no gene assigned.
- ADP + ribose-5-phosphate ⇌ Phosphate + adprib in the cytosol. ADP:D-ribose-5-phosphate adenylyltransferase, no gene assigned.
- ribose-5-phosphate + D-Xylulose5-phosphate ⇌ DL-Glyceraldehyde 3-phosphate + s7p in the cytosol. Transketolase, no gene assigned.
- D-Tagatose 1,6-biphosphate ⇌ Glycerone-phosphate + DL-Glyceraldehyde 3-phosphate in the cytosol. ijo1366_ECOLI_1149_TGBPA, no gene assigned.
- rml1p ⇌ Glycerone-phosphate + lald-L in the cytosol. ijo1366_ECOLI_1135_RMPA, no gene assigned.
- NADP + Glycerol-3-phosphate ⇌ NADPH + H+ + Glycerone-phosphate in the cytosol. ijo1366_ECOLI_839_G3PD2, no gene assigned.
- Glycerone-phosphate + iasp → 2 H2O + Phosphate + quln in the cytosol. ijo1366_ECOLI_688_QULNS, no gene assigned.
- Glycerone-phosphate ⇌ DL-Glyceraldehyde 3-phosphate in the cytosol. ijo1366_ECOLI_689_TPI, no gene assigned.
- H2O + NAD + lald-L → NADH + 2 H+ + lac-L in the cytosol. ijo1366_ECOLI_951_LCADi, no gene assigned.
- GTP + uri → gdp + H+ + ump in the cytosol. ijo1366_ECOLI_866_URIK2, no gene assigned.
- O2 + 2-Oxoglutarate + taur → CO2 + Succinate + H+ + Sulfite + aacald in the cytosol. ijo1366_ECOLI_371_TAUDO, no gene assigned.
- S + Sulfite ⇌ H+ + tsul in the cytosol. rxn00625, no gene assigned.
- H2O + hisp → Phosphate + histd in the cytosol. ijo1366_ECOLI_937_HISTP, no gene assigned.
- H2O + 2 NAD + histd → 2 NADH + 3 H+ + L-Histidine in the cytosol. ijo1366_ECOLI_938_HISTD, no gene assigned.
- NAD + 4-(Phosphonooxy)-threonine + dxyl5p → 2 H2O + NADH + Phosphate + CO2 + H+ + pdx5p in the cytosol. ijo1366_ECOLI_725_PDX5PS, no gene assigned.